One subsystem of AGORA2 Acinetobacter haemolyticus CIP 64 3, a genome-scale metabolic model of Acinetobacter haemolyticus CIP 64 3, version 2.01: 62 reactions and 45 genes.

reaction | equation | compartment | EC | gene rule | PMID
Adenylate Kinase | AMP + ATP ⇌ 2 ADP | cytosol | 2.7.4.3 | 1217659.3.1907_17.peg | -
Adentylate Kinase (GTP) | AMP + GTP ⇌ ADP + GDP | cytosol | 2.7.4.10, 2.7.4.4 | 1217659.3.1907_17.peg | -
Adenylate Cyclase | ATP → 3,5-cyclic AMP(1-) + Diphosphate | cytosol | 4.6.1.1 | (F927_RS06450 or F927_RS06550 or F927_RS04465) or (F927_RS04465 or F927_RS06550 or F927_RS06450) | -
3, 5-Cyclic-Nucleotide Phosphodiesterase | 3,5-cyclic AMP(1-) + H2O → AMP + H+ | cytosol | 3.1.4.17, 3.1.4.53 | F927_RS09475 | -
ADPribose Diphosphatase | ADPribose + H2O → AMP + 2 H+ + alpha-D-Ribose 5-phosphate | cytosol | 3.6.1.13 | F927_RS09470 | -
Adenylosuccinate Synthase | L-aspartate + GTP + IMP → N6-(1,2-Dicarboxyethyl)-AMP + GDP + 2 H+ + phosphate | cytosol | 6.3.4.4 | 1217659.3.2028.peg | -
Ap4A hydrolase | P(1),P(4)-bis(5-adenosyl) tetraphosphate(4-) + H2O → 2 ADP + 2 H+ | cytosol | 3.6.1.41 | F927_RS08140 | -
3, 5-Bisphosphate Nucleotidase | H2O + adenosine 3,5-bismonophosphate(4-) → AMP + phosphate | cytosol | 3.1.3.7, 3.1.3.97 | F927_RS06535 | -
3,5-Cyclic-nucleotide 5-nucleotidohydrolase | 3,5-Cyclic nucleotide + H2O ⇌ Nucleoside 5-phosphate | cytosol | - | F927_RS09475 | -
Cytidylate Kinase (CMP) | ATP + CMP ⇌ ADP + CDP | cytosol | 2.7.4.14, 2.7.4.25 | cmk [WP_005080473.1] or F927_RS00345 | -
adenylate kinase (CTP) | AMP + CTP ⇌ ADP + CDP | cytosol | - | 1217659.3.1907_17.peg | -
Nucleoside-Diphosphate Kinase (ATP:CDP) | ATP + CDP ⇌ ADP + CTP | cytosol | 2.7.4.6 | F927_RS08120 or ndk [WP_004640823.1] | -
dCTP deaminase | CTP + H2O + H+ → Ammonium + UTP | cytosol | 3.5.4.13 | dcd [WP_003653416.1] or F927_RS03175 | -
CTP Synthase (NH3) | ATP + Ammonium + UTP → ADP + CTP + 2 H+ + phosphate | cytosol | 6.3.4.2 | F927_RS00685 or (argG [WP_004639599.1] or F927_RS11815) | -
Nucleoside-Diphosphate Kinase (ATP:UDP) | ATP + UDP ⇌ ADP + UTP | cytosol | 2.7.4.6 | 1217659.3.2593_16.peg | -
Uridine triphosphate:AMP phosphotransferase | AMP + UTP ⇌ ADP + UDP | cytosol | 2.7.4.10 | 1217659.3.1907_17.peg | -
Ribonucleoside-Diphosphate Reductase (CDP) | CDP + Reduced thioredoxin → dCDP + H2O + Oxidized thioredoxin | cytosol | 1.17.4.1 | F927_RS02925 or F927_RS02930 | -
adenylate kinase (dCTP) | AMP + dCTP ⇌ ADP + dCDP | cytosol | - | 1217659.3.1907_17.peg | -
Cytidylate Kinase (dCMP) | ATP + dCMP ⇌ ADP + dCDP | cytosol | 2.7.4.13, 2.7.4.14, 2.7.4.25 | cmk [WP_005080473.1] or F927_RS00345 | -
Nucleoside-Diphosphate Kinase (ATP:dCDP) | ATP + dCDP ⇌ ADP + dCTP | cytosol | 2.7.4.6 | F927_RS08120 or ndk [WP_004640823.1] | -
dCTP deaminase | dCTP + H2O + H+ → dUTP + Ammonium | cytosol | 3.5.4.13 | dcd [WP_003653416.1] or F927_RS03175 | -
adenylate kinase (dUTP) | AMP + dUTP ⇌ ADP + dUDP | cytosol | - | 1217659.3.1907_17.peg | -
Nucleoside-Diphosphate Kinase (ATP:dUDP) | ATP + dUDP ⇌ ADP + dUTP | cytosol | 2.7.4.6 | F927_RS08120 or ndk [WP_004640823.1] | -
ATP:dUMP Phosphotransferase | ATP + dUMP ⇌ ADP + dUDP | cytosol | 3.2.1.18 | (F927_RS15200 or WP_004641280.1) or WP_005084569.1 | -
Deoxyguanylate Kinase (dGMP:ATP) | ATP + dGMP ⇌ ADP + dGDP | cytosol | 2.7.4.12, 2.7.4.13, 2.7.4.8 | (F927_RS15200 or WP_004641280.1) or WP_005087278.1 or (WP_004641280.1 or F927_RS15200) | -
adenylate kinase (dGTP) | AMP + dGTP ⇌ ADP + dGDP | cytosol | - | 1217659.3.1907_17.peg | -
Nucleoside-Diphosphate Kinase (ATP:dGDP) | ATP + dGDP ⇌ ADP + dGTP | cytosol | 2.7.4.6 | F927_RS08120 or ndk [WP_004640823.1] | -
Nucleoside triphosphate tripolyhydrolase | dGTP + H2O → Deoxyguanosine + triphosphate(5-) | cytosol | 3.1.5.1 | WP_005084516.1 | -
adenylate kinase (Inorganic triphosphate) | AMP + triphosphate(5-) ⇌ ADP + Diphosphate | cytosol | 2.7.4.3 | F927_RS04705 or adk [WP_005081914.1] | -
IMP Dehydrogenase | H2O + IMP + NAD+ → H+ + NADH + Xanthosine 5-phosphate | cytosol | 1.1.1.205 | 1217659.3.230_19.peg or 1217659.3.555_19.peg | -
GMP Synthase | ATP + L-glutamine + H2O + Xanthosine 5-phosphate → AMP + L-glutamate + GMP + 2 H+ + Diphosphate | cytosol | 6.3.5.2 | 1217659.3.1049_17.peg or 1217659.3.801_17.peg | -
Guanylate Kinase (GMP:ATP) | ATP + GMP ⇌ ADP + GDP | cytosol | 2.7.4.8 | (WP_004641280.1 or F927_RS15200) or (WP_004641280.1 or F927_RS15200) | -
guanylate kinase (GMPdATP) | dATP + GMP ⇌ dADP + GDP | cytosol | 2.7.4.8 | F927_RS15200 or WP_004641280.1 | -
adenylate kinase (dATP) | AMP + dATP ⇌ ADP + dADP | cytosol | - | 1217659.3.1907_17.peg | -
Nucleoside-Diphosphate Kinase (ATP:dADP) | ATP + dADP ⇌ ADP + dATP | cytosol | 2.7.4.6 | F927_RS08120 or ndk [WP_004640823.1] | -
ATP:AMP Phosphotransferase Ec:2.7.4.11 | ATP + dAMP(2-) ⇌ ADP + dADP | cytosol | 2.7.4.11 | F927_RS04705 or adk [WP_005081914.1] | -
5-Nucleotidase (GMP) | GMP + H2O → Guanosine + phosphate | cytosol | 3.1.3.5 | F927_RS07805 | -
Guanosine Aminohydrolase | Guanosine + H2O + H+ ⇌ Ammonium + xanthosine | cytosol | 3.5.4.15 | F927_RS09020 or F927_RS05850 | -
5-Nucleotidase (XMP) | H2O + Xanthosine 5-phosphate → phosphate + xanthosine | cytosol | 3.1.3.5 | F927_RS07805 | -
Inosine hydrolase | H2O + Inosine → Hypoxanthine + D-ribose | cytosol | 3.2.2.8 | WP_005083219.1 | -
Nucleoside-Diphosphate Kinase (ATP:GDP) | ATP + GDP ⇌ ADP + GTP | cytosol | 2.7.4.6 | F927_RS08120 or ndk [WP_004640823.1] | -
Nucleoside-Diphosphate Kinase (ATP:DIDP) | ATP + dIDP ⇌ ADP + dITP(4-) | cytosol | 2.7.4.6 | ndk [WP_004640823.1] | -
ATP:nucleoside-phosphate phosphotransferase | ATP + Nucleoside phosphate ⇌ ADP + Nucleoside diphosphate | cytosol | - | WP_004641280.1 or F927_RS15200 | -
5-Nucleotidase (dAMP) | dAMP(2-) + H2O → 2-deoxyadenosine + phosphate | cytosol | 3.1.3.5, 3.1.3.89 | F927_RS07805 | -
Deoxyadenosine Deaminase | 2-deoxyadenosine + H2O + H+ → Deoxyinosine + Ammonium | cytosol | 3.5.4.4 | WP_005082053.1 or F927_RS05255 | -
5-Nucleotidase (AMP) | AMP + H2O → Adenosine + phosphate | cytosol | 3.1.3.5 | F927_RS07805 | -
Adenosine Kinase | Adenosine + ATP → ADP + AMP + H+ | cytosol | 2.7.1.20, 2.7.1.74 | F927_RS09140 or WP_005083857.1 | -
5-Nucleotidase (dGMP) | dGMP + H2O → Deoxyguanosine + phosphate | cytosol | 3.1.3.5, 3.1.3.89 | F927_RS07805 | -
3, 5-Cyclic-Nucleotide Phosphodiesterase | 3,5-cyclic GMP(1-) + H2O → GMP + H+ | cytosol | 3.1.4.17, 3.1.4.35 | F927_RS09475 | -
guanosine-3,5-bis(diphosphate) 3-diphosphatase | H2O + Guanosine 3,5-bis(diphosphate) → GDP + Diphosphate | cytosol | 3.1.7.2 | F927_RS15210 | -
Ribonucleoside-Diphosphate Reductase (ADP) | ADP + Reduced thioredoxin → dADP + H2O + Oxidized thioredoxin | cytosol | 1.17.4.1 | F927_RS02925 or F927_RS02930 | -
Ribonucleoside-Diphosphate Reductase (GDP) | GDP + Reduced thioredoxin → dGDP + H2O + Oxidized thioredoxin | cytosol | 1.17.4.1 | F927_RS02925 or F927_RS02930 | -
Ribonucleoside-Diphosphate Reductase (UDP) | Reduced thioredoxin + UDP → dUDP + H2O + Oxidized thioredoxin | cytosol | 1.17.4.1 | F927_RS02925 or F927_RS02930 | -
Sulfate Adenylyltransferase | ATP + H+ + sulfate → 5-adenylyl sulfate(2-) + Diphosphate | cytosol | 2.7.7.4 | 1217659.3.3153_10.peg or 1217659.3.3154_9.peg | -
Adenylyl-Sulfate Kinase | 5-adenylyl sulfate(2-) + ATP → ADP + H+ + Phosphoadenosine phosphosulfate | cytosol | 2.7.1.25 | 1217659.3.3154_9.peg | -
Thymidylate Synthase | dUMP + 5,10-Methylenetetrahydrofolate → 7,8-Dihydrofolate + dTMP | cytosol | 2.1.1.45 | 1217659.3.2644_20.peg | -
DTMP Kinase | ATP + dTMP → ADP + dTDP | cytosol | 2.7.4.12, 2.7.4.13, 2.7.4.9 | F927_RS10730 or WP_005087278.1 or WP_005084569.1 | -
adenylate kinase (dTTP) | AMP + dTTP ⇌ ADP + dTDP | cytosol | - | 1217659.3.1907_17.peg | -
Nucleoside-Diphosphate Kinase (ATP:dTDP) | ATP + dTDP ⇌ ADP + dTTP | cytosol | 2.7.4.6 | F927_RS08120 or ndk [WP_004640823.1] | -
UMP Kinase | ATP + UMP ⇌ ADP + UDP | cytosol | 2.7.4.14, 2.7.4.22, 2.7.4.4 | (adk [WP_005081914.1] or F927_RS04705) or (WP_004641280.1 or F927_RS15200) | -
ITPcytidine 5-phosphotransferase | Cytidine + ITP(3-) → CMP + H+ + IDP(3-) | cytosol | 2.7.4.14 | F927_RS00345 or cmk [WP_005080473.1] | -
Nucleoside-Diphosphate Kinase (ATP:IDP) | ATP + IDP(3-) ⇌ ADP + ITP(3-) | cytosol | 2.7.4.6 | F927_RS08120 or ndk [WP_004640823.1] | -

Subsystem: Nucleotide interconversion